One subsystem of Generated by homology with MetaCyc database (JunGeng/Microbiota-D3), a genome-scale metabolic model of an organism or community that the file does not name: 4 reactions and 4 genes.

- alpha-D-glucopyranose 1-phosphate ⇌ D-glucose-6-phosphate in the system. phosphoglucomutase;alpha-phosphoglucomutase (EC 5.4.2.2), encoded by WP_012739849.1.
- ATP + D-Glucose → ADP + D-glucose-6-phosphate + H+ in the system. glucokinase;alpha-D-glucopyranose 6-kinase;ATP:D-glucose 6-phosphotransferase;hexokinase (EC 2.7.1.1, 2.7.1.2), encoded by WP_012740212.1.
- maltotriose + H2O → D-Glucose + Maltose in the system. maltodextrin glucosidase (EC 3.2.1.20), encoded by WP_041688811.1.
- D-Glucose + maltotetraose ⇌ Maltose + maltotriose in the system. amylomaltase;maltotriose alpha-1,4-glucanotransferase;maltotriose 4-alpha-glucanotransferase;maltotriose alpha-1,4-D-glucanotransferase (EC 2.4.1.25), encoded by WP_012738640.1.

Subsystem: glycogen degradation I